peptidoglycan maturation (meso-diaminopimelate containing) in an organism or community that the file does not name
Subsystem of Rectum.out.p_ctg.gfa.seq.fa.len.circular.fa.121 (ParkinsonLab/ChickenGIT_modeling), a genome-scale metabolic model of an organism or community that the file does not name. It holds 5 reactions and 1 gene.

1. murein D,D-carboxypeptidase (murein5p5p) (periplasm), EC 3.4.16.4
   H2O + two linked disacharide pentapeptide murein units (uncrosslinked, middle of chain) ⇌ D-Alanine + two linked disacharide pentapeptide and tetrapeptide murein units (uncrosslinked, middle of chain)  (cytosol)
   Genes: Rectum_out_p_ctg_gfa_seq_fa_len_circular_1323297_1321291

2. murein D,D-carboxypeptidase (murein5px4p) (periplasm), EC 3.4.16.4
   D-Alanine + two disacharide linked murein units, tetrapeptide corsslinked tetrapeptide (A2pm->D-ala) (middle of chain) → H2O + two disacharide linked murein units, pentapeptide crosslinked tetrapeptide (A2pm->D-ala) (middle of chain)  (cytosol)
   Genes: Rectum_out_p_ctg_gfa_seq_fa_len_circular_1323297_1321291

3. murein D,D-carboxypeptidase (murein5px4px4p) (periplasm), EC 3.4.16.4
   D-Alanine + three disacharide linked murein units (tetrapeptide crosslinked tetrapeptide (A2pm->D-ala) & tetrapeptide corsslinked tetrapeptide (A2pm->D-ala)) (middle of chain) → H2O + three disacharide linked murein units (pentapeptide crosslinked tetrapeptide (A2pm->D-ala) tetrapeptide corsslinked tetrapeptide (A2pm->D-ala)) (middle of chain)  (cytosol)
   Genes: Rectum_out_p_ctg_gfa_seq_fa_len_circular_1323297_1321291

4. murein D,D-carboxypeptidase (murein5p4p) (periplasm), EC 3.4.16.4
   H2O + two linked disacharide pentapeptide and tetrapeptide murein units (uncrosslinked, middle of chain) ⇌ D-Alanine + two linked disacharide tetrapeptide murein units (uncrosslinked, middle of chain)  (cytosol)
   Genes: Rectum_out_p_ctg_gfa_seq_fa_len_circular_1323297_1321291

5. murein D,D-carboxypeptidase (murein5p3p) (periplasm), EC 3.4.16.4
   H2O + two linked disacharide pentapeptide and tripeptide murein units (uncrosslinked, middle of chain) ⇌ D-Alanine + two linked disacharide tetrapeptide and tripeptide murein units (uncrosslinked, middle of chain)  (cytosol)
   Genes: Rectum_out_p_ctg_gfa_seq_fa_len_circular_1323297_1321291